55565.0 (lanl/friendlyNets): glycine biosynthesis II
Organism: Actinomyces graevenitzii
3 reactions.
The model file names no subsystems; reactions are grouped by the subsystem or pathway that their identifiers have in BiGG, VMH, KEGG or MetaCyc, so a group may be only a fragment of its pathway.

1. RXN-8629 (rxn25042_c0), EC 1.8.1.4
   DIHYDROLIPOYL-GCVH + NAD -> PROTEIN-LIPOYLLYSINE + NADH + H+  (cytosol)

2. glycine:H-protein-lipoyllysine oxidoreductase (decarboxylating, acceptor-amino-methylating) (rxn19764_c0), EC 1.4.4.2
   Glycine + H+ + PROTEIN-LIPOYLLYSINE -> CO2 + AMINOMETHYLDIHYDROLIPOYL-GCVH  (cytosol)

3. [protein]-8-S-aminomethyldihydrolipoyllysine:tetrahydrofolate aminomethyltransferase (ammonia-forming) (rxn19766_c0), EC 2.1.2.10
   AMINOMETHYLDIHYDROLIPOYL-GCVH + Tetrahydrofolate -> NH3 + 5-10-Methylenetetrahydrofolate + DIHYDROLIPOYL-GCVH  (cytosol)